Transport, Inner Membrane in an organism or community that the file does not name
Subsystem of 946 (emmaatlls/git_repository), a genome-scale metabolic model of an organism or community that the file does not name. It holds 11 reactions.
The model file names no subsystems; reactions are grouped by the subsystem or pathway that their identifiers have in BiGG, VMH, KEGG or MetaCyc, so a group may be only a fragment of its pathway.

reaction | equation | compartment | EC | gene rule | PMID
D-alanyl-D-alanine (DalaDala) transport via ABC system (periplasm) | D-Alanyl-D-alanine [periplasm] + ATP [cytosol] + H2O [cytosol] => ADP [cytosol] + D-Alanyl-D-alanine [cytosol] + H+ [cytosol] + Phosphate [cytosol] | several | - | - | -
CO2 transporter via diffusion (periplasm) | CO2 [periplasm] <=> CO2 [cytosol] | several | - | none (spontaneous) | -
D-alanine transport in via proton symport (periplasm) | D-Alanine [periplasm] + H+ [periplasm] => D-Alanine [cytosol] + H+ [cytosol] | several | - | - | -
FAD transporter, periplasm | FAD [cytosol] => FAD [periplasm] | several | - | - | -
H2O transport via diffusion (periplasm) | H2O [periplasm] <=> H2O [cytosol] | several | - | none (spontaneous) | -
Hydrogen transport diffusion (periplasm) | Hydrogen [periplasm] <=> Hydrogen [cytosol] | several | - | none (spontaneous) | -
KDO(2)-lipid IV A transport via ABC system (periplasm) | ATP [cytosol] + H2O [cytosol] + KDO(2)-lipid IV(A) [cytosol] => ADP [cytosol] + H+ [cytosol] + KDO(2)-lipid IV(A) [periplasm] + Phosphate [cytosol] | several | - | - | -
Methanol reversible transport via diffusion (periplasm) | Methanol [periplasm] <=> Methanol [cytosol] | several | - | none (spontaneous) | -
Phosphatidylethanolamine transport via ABC system (n-C16:0, periplasm) | ATP [cytosol] + H2O [cytosol] + Phosphatidylethanolamine (dihexadecanoyl, n-C16:0) [cytosol] => ADP [cytosol] + H+ [cytosol] + Phosphatidylethanolamine (dihexadecanoyl, n-C16:0) [periplasm] + Phosphate [cytosol] | several | - | - | -
Phosphatidylethanolamine transport via ABC system (n-C16:1, periplasm) | ATP [cytosol] + H2O [cytosol] + Phosphatidylethanolamine (dihexadec-9enoyl, n-C16:1) [cytosol] => ADP [cytosol] + H+ [cytosol] + Phosphatidylethanolamine (dihexadec-9enoyl, n-C16:1) [periplasm] + Phosphate [cytosol] | several | - | - | -
R 3 Hydroxy acid transport diffusion C140   periplasm | 3 Hydroxytetradecanoic acid [periplasm] <=> 3 Hydroxytetradecanoic acid [cytosol] | several | - | - | -